NAD Metabolism in an organism or community that the file does not name
Subsystem of SRR9222231.asm1 (Gibbons-Lab/2021_microbiome_course_data), a genome-scale metabolic model of an organism or community that the file does not name. It holds 6 reactions and 4 genes.
The model file names no subsystems; reactions are grouped by the subsystem or pathway that their identifiers have in BiGG, VMH, KEGG or MetaCyc, so a group may be only a fragment of its pathway.

1. Deamino-NAD+ nucleotidohydrolase (DNADDP), EC 3.6.1.22, 3.6.1.9
   Deamino-NAD+ + H2O → AMP + 2 H+ + Nicotinate D-ribonucleotide  (cytosol)
   Genes: k79_51_7

2. 5'-nucleotidase (NT5C), EC 3.1.3.-, 3.1.3.5
   H2O + Nicotinate D-ribonucleotide → Nicotinate D-ribonucleoside + Phosphate  (cytosol)
   Genes: k79_4_11

3. Nicotinate-mononucleotide adenylyltransferase (NADS2), EC 6.3.5.1
   ATP + Deamino-NAD+ + L-Glutamine + H2O → AMP + L-Glutamate + H+ + NAD+ + Diphosphate  (cytosol)
   Genes: k79_101_10

4. Nicotinamide ribonucleotide phosphohydrolase (NMNHYD), EC 3.1.3.-, 3.1.3.5
   H2O + NMN → Phosphate + N Ribosylnicotinamide  (cytosol)
   Genes: k79_4_11

5. Purine nucleoside phosphorylase (PNP), EC 2.4.2.1
   Phosphate + N Ribosylnicotinamide ⇌ H+ + Nicotinamide + Alpha-D-Ribose 1-phosphate  (cytosol)
   Genes: k79_80_61

6. NMN synthetase (NMNS), EC 2.4.2.12
   H+ + Nicotinamide + 5-Phospho-alpha-D-ribose 1-diphosphate → NMN + Diphosphate  (cytosol)